One subsystem of Path2Models BMID000000140831, a genome-scale metabolic model of Gardnerella vaginalis (strain 409-05): 4 reactions and 5 genes.
The model assigns no subsystems; reactions are grouped by the KEGG pathway of their KEGG reaction, so a group may be only a fragment of its pathway. Arrows are two-way because the pipeline did not curate directions.

- CoA + 3-oxohexanoyl-CoA <=> acetyl-CoA(4-) + butanoyl-CoA in the intracellular. butanoyl-CoA:acetyl-CoA C-butanoyltransferase (EC 2.3.1.155, 2.3.1.16, 2.3.1.9), encoded by HMPREF0424_0362.
- CoA + acetoacetyl-CoA(4-) <=> 2 acetyl-CoA(4-) in the intracellular. Acetyl-CoA:acetyl-CoA C-acetyltransferase (EC 2.3.1.16, 2.3.1.9), encoded by HMPREF0424_0362.
- H(+) + NADH(2-) + aldehyde <=> NAD(+) + a primary alcohol in the intracellular. primary_alcohol:NAD+ oxidoreductase (EC 1.1.1.1, 1.1.1.71), encoded by HMPREF0424_0254 or MetaCyc_GJPT_254_MONOMER or MetaCyc_GJPT_562_MONOMER.
- diphosphate(3-) + AMP + palmitoyl-CoA <=> palmitate + CoA + ATP in the intracellular. Palmitate:CoA ligase (AMP-forming) (EC 6.2.1.12, 6.2.1.3), encoded by HMPREF0424_0949.

Genes: HMPREF0424_0362, HMPREF0424_0254, MetaCyc_GJPT_254_MONOMER, MetaCyc_GJPT_562_MONOMER, HMPREF0424_0949

Subsystem: Fatty acid degradation